Organism: Homo sapiens
Category: Metabolite Pathway / Metabolic

Description
A triglyceride (TG, triacylglycerol, TAG, or triacylglyceride) is an ester derived from glycerol and three fatty acids. Triglycerides are the main constituents of body fat in humans and other animals, as well as vegetable fat. They are also present in the blood to enable the bidirectional transference of adipose fat and blood glucose from the liver, and are a major component of human skin oils. (Wikipedia) De novo biosynthesis of triglycerides is also known as the phosphatidic acid pathway, and it is mainly associated with the liver and adipose tissue. All membrane-localized enzymes are coloured dark green in the image. First, dihydroxyacetone phosphate (or glycerone phosphate) from glycolysis is used by the cytosolic enzyme glycerol-3-phosphate dehydrogenase [NAD(+)] to synthesize sn-glycerol 3-phosphate. Second, the mitochondrial outer membrane enzyme glycerol-3-phosphate acyltransferase esterifies an acyl-group to the sn-1 position of sn-glycerol 3-phosphate to form 1-acyl-sn-glycerol 3-phosphate (lysophosphatidic acid or LPA). The next three steps are localized to the endoplasmic reticulum membrane. The enzyme 1-acyl-sn-glycerol-3-phosphate acyltransferase converts LPA into phosphatidic acid (1,2-diacyl-sn-glycerol 3-phosphate) by esterifying an acyl-group to the sn-2 position of the glycerol backbone. Next, magnesium-dependent phosphatidate phosphatase catalyzes the conversion of phosphatidic acid into diacylglycerol. Last, the enzyme diacylglycerol O-acyltransferase synthesizes triacylglycerol from diacylglycerol and a fatty acyl-CoA.

Reactions and transport
1. NADH + Dihydroxyacetone phosphate + Hydrogen Ion => NAD + Glycerol 3-phosphate; catalysed by Glycerol-3-phosphate dehydrogenase [NAD(+)], cytoplasmic (GPD1)
2. Glycerol 3-phosphate + Erucoyl-CoA => Coenzyme A + LPA(22:1(13Z)/0:0); catalysed by Glycerol-3-phosphate acyltransferase 1, mitochondrial (GPAM)
3. LPA(22:1(13Z)/0:0) + Palmitoleyl-CoA => Coenzyme A + PA(22:1(13Z)/16:1(9Z)); catalysed by 1-acyl-sn-glycerol-3-phosphate acyltransferase alpha (AGPAT1)
4. Water + PA(22:1(13Z)/16:1(9Z)) => DG(22:1(13Z)/16:1(9Z)/0:0) + Phosphate; catalysed by Phosphatidate phosphatase LPIN1 (LPIN1)
5. DG(22:1(13Z)/16:1(9Z)/0:0) + Arachidonyl-CoA => Coenzyme A + TG(22:1(13Z)/16:1(9Z)/20:4(5Z,8Z,11Z,14Z)); catalysed by Diacylglycerol O-acyltransferase 1 (DGAT1)

Linked pathways
Glycolysis via Dihydroxyacetone phosphate

Proteins
Glycerol-3-phosphate acyltransferase 1, mitochondrial (GPAM, Q9HCL2); Glycerol-3-phosphate dehydrogenase [NAD(+)], cytoplasmic (GPD1, P21695); 1-acyl-sn-glycerol-3-phosphate acyltransferase alpha (AGPAT1, Q99943); Diacylglycerol O-acyltransferase 1 (DGAT1, O75907); Phosphatidate phosphatase LPIN1 (LPIN1, Q14693)

Metabolites
Arachidonyl-CoA; Coenzyme A; DG(22:1(13Z)/16:1(9Z)/0:0); Dihydroxyacetone phosphate; Erucoyl-CoA; Glycerol 3-phosphate; Hydrogen Ion; LPA(22:1(13Z)/0:0); NAD; NADH; PA(22:1(13Z)/16:1(9Z)); Palmitoleyl-CoA; Phosphate; TG(22:1(13Z)/16:1(9Z)/20:4(5Z,8Z,11Z,14Z)); Water

References
PMID 18238778, PMID 21873652, PMID 16214399, PMID 8944226, PMID 24549054, PMID 7772607, PMID 14702039, PMID 17974005

Pathway: De Novo Triacylglycerol Biosynthesis TG(22:1(13Z)/16:1(9Z)/20:4(5Z,8Z,11Z,14Z)) (SMP0023515, PW024390)